One subsystem of The Consensus Genome-Scale Metabolic Model of Yeast (hongzhonglu/digital_cell_course), a genome-scale metabolic model of Saccharomyces cerevisiae S288C: 79 reactions and 48 genes.

1. 3',5'-cyclic-nucleotide phosphodiesterase, EC 3.1.4.53
   3',5'-cyclic dAMP + H2O -> dAMP + H+  (cytoplasm)
   Genes: PDE2
   MetaNetX MNXR136084

2. 5'-nucleotidase (dAMP)
   dAMP + H2O -> 2'-deoxyadenosine + phosphate  (cytoplasm)
   Genes: YGK1 or YBR242W
   KEGG R02088; MetaNetX MNXR102036

3. deoxyadenosine deaminase, EC 3.5.4.2
   2'-deoxyadenosine + H+ + H2O -> 2'-deoxyinosine + ammonium  (cytoplasm)
   Genes: AAH1
   KEGG R02556; MetaNetX MNXR97076

4. deoxyadenylate kinase
   ATP + dAMP <-> ADP + dADP  (cytoplasm)
   Genes: FAP7
   KEGG R01547; MetaNetX MNXR96117

5. guanylate kinase (GMP:dATP), EC 2.7.4.8
   dATP + GMP <-> dADP + GDP  (cytoplasm)
   Genes: GUK1
   MetaNetX MNXR100145

6. dADP deamination
   dADP + H+ + H2O -> ammonium + dIDP  (cytoplasm)

7. 3',5'-cyclic-nucleotide phosphodiesterase, EC 3.1.4.53
   3',5'-cyclic IMP + H2O -> H+ + IMP  (cytoplasm)
   Genes: PDE2
   MetaNetX MNXR136083

8. adenylosuccinate synthase, EC 6.3.4.4
   GTP + IMP + L-aspartate -> adenylo-succinate + GDP + 2 H+ + phosphate  (cytoplasm)
   Genes: ADE12
   KEGG R01135; MetaNetX MNXR95495

9. adenylosuccinate lyase, EC 4.3.2.2
   adenylo-succinate <-> AMP + fumarate  (cytoplasm)
   Genes: ADE13
   KEGG R01083; MetaNetX MNXR95493

10. IMP dehydrogenase, EC 1.1.1.205
   H2O + IMP + NAD -> H+ + NADH + xanthosine-5-phosphate  (cytoplasm)
   Genes: IMD2 or IMD3 or IMD4
   Evidence: PMID 11003640
   KEGG R01130; MetaNetX MNXR100830

11. GMP synthase, EC 6.3.5.2
   ATP + H2O + L-glutamine + xanthosine-5-phosphate -> AMP + diphosphate + GMP + 2 H+ + L-glutamate  (cytoplasm)
   Genes: GUA1
   KEGG R01231; MetaNetX MNXR100384

12. guanylate kinase, EC 2.7.4.8
   ATP + GMP -> ADP + GDP  (cytoplasm)
   Genes: GUK1
   KEGG R00332; MetaNetX MNXR100144

13. 5'-nucleotidase (XMP)
   H2O + xanthosine-5-phosphate -> phosphate + xanthosine  (cytoplasm)
   KEGG R02719; MetaNetX MNXR102029

14. inosine monophosphate cyclohydrolase, EC 2.1.2.3, 3.5.4.10
   phosphoribosyl-formamido-carboxamide <-> H2O + IMP  (cytoplasm)
   Genes: ADE16 or ADE17
   KEGG R01127; MetaNetX MNXR100783

15. 3',5'-cyclic-nucleotide phosphodiesterase, EC 3.1.4.53
   3',5'-cyclic CMP + H2O -> CMP + H+  (cytoplasm)
   Genes: PDE2
   MetaNetX MNXR136082

16. adenosine monophosphate deaminase, EC 3.5.4.6
   AMP + H+ + H2O -> ammonium + IMP  (cytoplasm)
   Genes: AMD1
   KEGG R00181; MetaNetX MNXR95824

17. adenylate cyclase, EC 4.6.1.1
   ATP -> 3',5'-cyclic AMP + diphosphate  (cytoplasm)
   Genes: CYR1
   KEGG R00089; MetaNetX MNXR95444

18. 3',5'-cyclic-nucleotide phosphodiesterase, EC 3.1.4.17, 3.1.4.53
   3',5'-cyclic AMP + H2O -> AMP + H+  (cytoplasm)
   Genes: PDE1 or PDE2
   KEGG R00191; MetaNetX MNXR95886

19. adenylate kinase, EC 2.7.4.3
   AMP + ATP -> 2 ADP  (cytoplasm)
   Genes: FAP7 or ADK1
   KEGG R00127; MetaNetX MNXR95450

20. adenylate kinase, EC 2.7.4.10
   AMP + ATP -> 2 ADP  (mitochondrion)
   Genes: ADK2
   KEGG R00127; MetaNetX MNXR95450

21. adenylate kinase (GTP), EC 2.7.4.10
   AMP + GTP <-> ADP + GDP  (mitochondrion)
   Genes: ADK2
   MetaNetX MNXR95452

22. ATP adenylyltransferase, EC 2.7.7.5, 2.7.7.53
   ADP + ATP + H+ -> P(1),P(4)-bis(5'-adenosyl) tetraphosphate + phosphate  (cytoplasm)
   Genes: APA2
   KEGG R00126; MetaNetX MNXR95435

23. ATP adenylyltransferase, EC 2.7.7.5, 2.7.7.53
   ADP + GTP + H+ -> P1-(5'-adenosyl),P4-(5'-guanosyl) tetraphosphate + phosphate  (cytoplasm)
   Genes: APA1
   MetaNetX MNXR136085

24. ATP adenylyltransferase, EC 2.7.7.5, 2.7.7.53
   GDP + GTP + H+ -> P(1),P(4)-bis(5'-guanosyl) tetraphosphate + phosphate  (cytoplasm)
   Genes: APA1
   MetaNetX MNXR96127

25. guanine deaminase, EC 3.5.4.3
   guanine + H+ + H2O -> 9H-xanthine + ammonium  (cytoplasm)
   Genes: GUD1
   Evidence: PMID 15565584
   KEGG R01676; MetaNetX MNXR100464

26. guanine phosphoribosyltransferase, EC 2.4.2.8
   guanine + PRPP -> diphosphate + GMP  (cytoplasm)
   Genes: HPT1
   KEGG R01229; MetaNetX MNXR100409

27. nucleoside diphosphatase, EC 3.6.1.5
   ADP + H2O -> AMP + H+ + phosphate  (cytoplasm)
   Genes: YND1
   Evidence: PMID 10409709
   KEGG R00122; MetaNetX MNXR96129

28. nucleoside diphosphatase, EC 3.6.1.5
   GDP + H2O -> GMP + H+ + phosphate  (cytoplasm)
   Genes: YND1
   Evidence: PMID 10409709
   KEGG R00328; MetaNetX MNXR101928

29. nucleoside diphosphate kinase, EC 2.7.4.6
   ATP + GDP -> ADP + GTP  (cytoplasm)
   Genes: YNK1
   KEGG R00330; MetaNetX MNXR96119

30. nucleoside triphosphatase, EC 3.6.1.5
   GTP + H2O -> GDP + H+ + phosphate  (cytoplasm)
   Genes: FUN12 or DNM1 or YND1
   Evidence: PMID 10409709
   KEGG R00335; MetaNetX MNXR102043

31. nucleoside-diphosphatase (GDP), Golgi, EC 3.6.1.42
   GDP + H2O -> GMP + H+ + phosphate  (Golgi)
   Genes: GDA1
   KEGG R00328; MetaNetX MNXR101928

32. phosphoribosylpyrophosphate amidotransferase, EC 2.4.2.14
   H2O + L-glutamine + PRPP -> 5-phosphoribosylamine + diphosphate + L-glutamate  (cytoplasm)
   Genes: ADE4
   KEGG R01072; MetaNetX MNXR100287

33. phosphoribosylglycinamidine synthetase, EC 6.3.3.1, 6.3.4.13
   5-phosphoribosylamine + ATP + L-glycine -> 5-phospho-ribosyl-glycineamide + ADP + H+ + phosphate  (cytoplasm)
   Genes: ADE57
   KEGG R04144; MetaNetX MNXR103139

34. glycinamide ribotide transformylase, EC 2.1.2.2
   10-formyl-THF + 5-phospho-ribosyl-glycineamide -> 5'-phosphoribosyl-N-formylglycineamide + H+ + THF  (cytoplasm)
   Genes: ADE8
   KEGG R04325; MetaNetX MNXR99623

35. 5'-phosphoribosylformyl glycinamidine synthetase, EC 6.3.5.3
   5'-phosphoribosyl-N-formylglycineamide + ATP + H2O + L-glutamine -> 5'-phosphoribosyl-N-formylglycineamidine + ADP + H+ + L-glutamate + phosphate  (cytoplasm)
   Genes: ADE6
   KEGG R04463; MetaNetX MNXR108904

36. phopshoribosylaminoimidazole synthetase, EC 6.3.3.1, 6.3.4.13
   5'-phosphoribosyl-N-formylglycineamidine + ATP -> 5'-phosphoribosyl-5-aminoimidazole + ADP + H+ + phosphate  (cytoplasm)
   Genes: ADE57
   KEGG R04208; MetaNetX MNXR139261
   Note: MetaNetX ID curated (PR #220) | alternative MetaNetX ID MNXR108734 (PR #220) | model.S(601,678) curated (PR #222)

37. phosphoribosylaminoimidazole-carboxylase, EC 4.1.1.21
   5'-phosphoribosyl-5-aminoimidazole + CO2 -> H+ + phosphoribosyl-carboxy-aminoimidazole  (cytoplasm)
   Genes: ADE2
   KEGG R04209; MetaNetX MNXR108735
   Note: alternative MetaNetX ID MNXR136160 (PR #220) | KEGG ID curated (PR #220) | alternative KEGG ID "R07404, R7405" (PR #220) | model.S(288,700) curated (PR #222) | model.S(324,700) curated (PR #222) | model.S(610,700) curated (PR #222) | model.S(1035,700) curated (PR #222)

38. phosphoribosyl amino imidazolesuccinocarbozamide synthetase, EC 6.3.2.6
   ATP + L-aspartate + phosphoribosyl-carboxy-aminoimidazole -> 5'-phosphoribosyl-4-(N-succinocarboxamide)-5-aminoimidazole + ADP + 2 H+ + phosphate  (cytoplasm)
   Genes: ADE1
   KEGG R04591; MetaNetX MNXR108987
   Note: model.S(601,697) curated (PR #222)

39. adenylosuccinate lyase (AICAR), EC 4.3.2.2
   5'-phosphoribosyl-4-(N-succinocarboxamide)-5-aminoimidazole -> AICAR + fumarate  (cytoplasm)
   Genes: ADE13
   KEGG R04559; MetaNetX MNXR108966

40. phosphoribosylaminoimidazolecarboxamide formyltransferase, EC 2.1.2.3, 3.5.4.10
   10-formyl-THF + AICAR <-> phosphoribosyl-formamido-carboxamide + THF  (cytoplasm)
   Genes: ADE16 or ADE17
   KEGG R04560; MetaNetX MNXR95639

41. ribonucleoside-triphosphate reductase (ATP)
   ATP + H+ + TRX1 -> dATP + H2O + TRX1 disulphide  (cytoplasm)
   Genes: TRX2
   KEGG R02014; MetaNetX MNXR104070
   Note: alternative MetaNetX ID MNXR137376 (PR #220) | model.S(601,741) curated (PR #222)

42. dATP deamination
   dATP + H+ + H2O -> ammonium + dITP  (cytoplasm)
   MetaNetX MNXR97174

43. Inosine triphosphate pyrophosphatase (ITPase) (Inosine triphosphatase) (EC 3.6.1.9) (Hydroxylaminopurine sensitivity protein 1) (Non-canonical purine NTP pyrophosphatase) (Non-standard purine NTP pyrophosphatase) (Nucleoside-triphosphate diphosphatase) (Nucleoside-triphosphate pyrophosphatase) (NTPase)
   dATP + H2O -> dAMP + diphosphate + H+  (cytoplasm)
   Genes: HAM1
   Note: added after new annotation (PR #142)

44. Endopolyphosphatase (EC 3.6.1.10) (Deoxyadenosine triphosphate phosphohydrolase) (dATP phosphohydrolase) (EC 3.6.1.-) (Exopolyphosphatase) (EC 3.6.1.11) (Phosphate metabolism protein 5)
   dATP + H2O -> dADP + H+ + phosphate  (cytoplasm)
   Genes: PPN1
   Note: added after new annotation (PR #142)

45. ribonucleoside-triphosphate reductase (GTP)
   GTP + H+ + TRX1 -> dGTP + H2O + TRX1 disulphide  (cytoplasm)
   Genes: TRX2
   KEGG R02020; MetaNetX MNXR104073
   Note: alternative MetaNetX ID MNXR137377 (PR #220) | model.S(601,743) curated (PR #222)

46. nucleoside-triphosphatase (dGTP)
   dGTP + H2O -> dGDP + H+ + phosphate  (cytoplasm)
   MetaNetX MNXR102044

47. deoxyguanylate kinase (dGMP:ATP), EC 2.7.4.8
   ATP + dGMP <-> ADP + dGDP  (cytoplasm)
   Genes: GUK1
   KEGG R02090; MetaNetX MNXR97320

48. nucleoside-diphosphatase (dGDP)
   dGDP + H2O -> dGMP + H+ + phosphate  (cytoplasm)
   MetaNetX MNXR101929

49. 5'-nucleotidase (dGMP)
   dGMP + H2O -> 2'-deoxyguanosine + phosphate  (cytoplasm)
   Genes: YGK1 or YBR242W
   KEGG R01968; MetaNetX MNXR102038

50. 2'-Deoxyguanosine 5'-triphosphate diphosphohydrolase, EC 3.6.1.9
   dGTP + H2O -> dGMP + diphosphate + H+  (cytoplasm)
   Genes: HAM1
   KEGG R01855; MetaNetX MNXR102049
   Note: added after new annotation (PR #142)

51. ribonucleotide reductase, EC 1.17.4.1
   ADP + H+ + TRX1 -> dADP + H2O + TRX1 disulphide  (cytoplasm)
   Genes: RNR1 or RNR4 or RNR3 or RNR2
   KEGG R02017; MetaNetX MNXR104060
   Note: alternative MetaNetX ID MNXR137337 (PR #220) | model.S(601,745) curated (PR #222)

52. ribonucleotide reductase, EC 1.17.4.1
   ADP + H+ + TRX1 -> dADP + H2O + TRX1 disulphide  (nucleus)
   Genes: RNR1 or RNR4 or RNR3 or RNR2
   KEGG R02017; MetaNetX MNXR104060
   Note: alternative MetaNetX ID MNXR137337 (PR #220) | model.S(607,746) curated (PR #222)

53. ribonucleotide reductase, EC 1.17.4.1
   GDP + H+ + TRX1 -> dGDP + H2O + TRX1 disulphide  (cytoplasm)
   Genes: RNR1 or RNR4 or RNR3 or RNR2
   KEGG R02019; MetaNetX MNXR104062
   Note: alternative MetaNetX ID MNXR137338 (PR #220) | model.S(601,749) curated (PR #222)

54. ribonucleotide reductase, EC 1.17.4.1
   GDP + H+ + TRX1 -> dGDP + H2O + TRX1 disulphide  (nucleus)
   Genes: RNR1 or RNR4 or RNR3 or RNR2
   KEGG R02019; MetaNetX MNXR104062
   Note: alternative MetaNetX ID MNXR137338 (PR #220) | model.S(607,750) curated (PR #222)

55. 5'-nucleotidase (AMP)
   AMP + H2O -> adenosine + phosphate  (cytoplasm)
   KEGG R00183; MetaNetX MNXR102037

56. adenosine deaminase, EC 3.5.4.2
   adenosine + H+ + H2O -> ammonium + inosine  (cytoplasm)
   Genes: AAH1
   KEGG R01560; MetaNetX MNXR95432

57. insosine kinase
   ATP + inosine -> ADP + H+ + IMP  (cytoplasm)
   KEGG R01131; MetaNetX MNXR100845

58. adenosine kinase, EC 2.7.1.20
   adenosine + ATP -> ADP + AMP + H+  (cytoplasm)
   Genes: ADO1
   KEGG R00185; MetaNetX MNXR95456

59. adenosine phosphorylase, EC 2.4.2.1
   adenosine + phosphate <-> adenine + alpha-D-ribose 1-phosphate(2-)  (cytoplasm)
   Genes: PNP1
   Rhea 27642; KEGG R01561; MetaNetX MNXR133777
   Note: New rxns from databases curation (PR #304)

60. adenine deaminase, EC 3.5.4.2
   adenine + H+ + H2O -> ammonium + hypoxanthine  (cytoplasm)
   Genes: AAH1
   KEGG R01244; MetaNetX MNXR95443

61. hypoxanthine phosphoribosyltransferase (Hypoxanthine), EC 2.4.2.8
   hypoxanthine + PRPP -> diphosphate + IMP  (cytoplasm)
   Genes: HPT1
   KEGG R01132; MetaNetX MNXR100752

62. adenine phosphoribosyltransferase, EC 2.4.2.7
   adenine + PRPP -> AMP + diphosphate  (cytoplasm)
   Genes: APT2 or APT1
   Evidence: PMID 9864350
   KEGG R00190; MetaNetX MNXR95482

63. ATP deamination
   ATP + H+ + H2O -> ammonium + ITP  (cytoplasm)
   KEGG R00088; MetaNetX MNXR96130

64. nucleoside triphosphatase, EC 3.6.1.5
   H2O + ITP -> H+ + IDP + phosphate  (cytoplasm)
   Genes: YND1
   KEGG R00719; MetaNetX MNXR100892

65. nucleoside diphosphatase, EC 3.6.1.5
   H2O + IDP -> H+ + IMP + phosphate  (cytoplasm)
   Genes: YND1
   KEGG R00961; MetaNetX MNXR100807

66. ADP deamination
   ADP + H+ + H2O -> ammonium + IDP  (cytoplasm)
   KEGG R00123; MetaNetX MNXR106399

67. ADP-ribose 1''-phosphate phosphatase (EC 3.1.3.84) (EC 3.2.2.-) ([Protein ADP-ribosylglutamate] hydrolase)
   H2O + ADP-D-ribose 1''-phosphate <-> phosphate + ADP-ribose  (cytoplasm)
   Genes: POA1 or PDL32
   Note: added after new annotation (PR #142)

68. nucleoside-triphosphate diphosphohydrolase, EC 3.6.1.9
   H2O + ribonucleoside 5'-triphosphate -> diphosphate + H+ + ribonucleoside 5'-phosphate  (cytoplasm)
   Genes: HAM1
   KEGG R01532; MetaNetX MNXR107043
   Note: added after new annotation (PR #142)

69. dTTP diphosphohydrolase, EC 3.6.1.9
   dTTP + H2O -> diphosphate + dTMP + H+  (cytoplasm)
   Genes: HAM1
   KEGG R11323; MetaNetX MNXR97809
   Note: added after new annotation (PR #142)

70. Inosine triphosphate pyrophosphatase (ITPase) (Inosine triphosphatase) (EC 3.6.1.9) (Hydroxylaminopurine sensitivity protein 1) (Non-canonical purine NTP pyrophosphatase) (Non-standard purine NTP pyrophosphatase) (Nucleoside-triphosphate diphosphatase) (Nucleoside-triphosphate pyrophosphatase) (NTPase)
   H2O + 2'-deoxyribonucleoside 5'-triphosphate <-> diphosphate + H+ + 2'-deoxyribonucleoside 5'-phosphate  (cytoplasm)
   Genes: HAM1
   Note: added after new annotation (PR #142)

71. Polyphosphate phosphohydrolase, EC 3.6.1.10, 3.6.1.-, 3.6.1.11
   H2O + polyphosphate <-> H+ + 2 phosphate  (cytoplasm)
   Genes: PPX1 or PPN1
   KEGG R03042; MetaNetX MNXR107906
   Note: added after new annotation (PR #142)

72. alkaline phosphatase, EC 3.1.3.-
   H2O + guanosine 2'-monophosphate -> guanosine + phosphate  (cytoplasm)
   MetaNetX MNXR118732
   Note: added after the Biolog update (PR #149); metacyc:RXN-14512;guanosine 2'-monophosphate_P Source

73. guanosine kinase
   ATP + guanosine -> ADP + GMP + H+  (cytoplasm)
   KEGG R01228; MetaNetX MNXR100432

74. Guanosine 3'-phosphate phosphohydrolase, EC 3.1.3.6
   H2O + 3'-GMP -> guanosine + phosphate  (cytoplasm)
   KEGG R02148; MetaNetX MNXR94936
   Note: added after the Biolog update (PR #149); rhea:27862;3'-GMP_P Source

75. adenosine 3'-phosphate phosphohydrolase, EC 3.1.3.6
   H2O + 3'-AMP -> adenosine + phosphate  (cytoplasm)
   KEGG R01562; MetaNetX MNXR94935
   Note: added after the Biolog update (PR #149); rhea:27898;3'-AMP_P Source

76. Triphosphate phosphohydrolase, EC 3.6.1.25
   H2O + triphosphate -> diphosphate + phosphate  (cytoplasm)
   Genes: PPX1 or PPN1
   KEGG R00138; MetaNetX MNXR103069
   Note: added after the Biolog update (PR #149); rhea:14157;triphosphate_P Source

77. alkaline phosphatase, EC 3.1.3.-
   adenosine 2'-phosphate + H2O -> adenosine + phosphate  (cytoplasm)
   MetaNetX MNXR118733
   Note: added after the Biolog update (PR #149); rhea:37343;adenosine 2'-phosphate_P Source

78. guanylate cyclase, EC 4.6.1.2
   GTP -> 3',5'-cyclic GMP + diphosphate  (cytoplasm)
   Genes: CYR1
   Rhea 13665; KEGG R00434; MetaNetX MNXR189648
   Note: New rxns from databases curation (PR #304)

79. 3',5'-cyclic-nucleotide phosphodiesterase, EC 3.1.4.53
   3',5'-cyclic GMP + H2O -> GMP + H+  (cytoplasm)
   Genes: PDE2
   KEGG R01234; MetaNetX MNXR100078

Subsystem: Purine metabolism